guanosine ribonucleotides de novo biosynthesis in an organism or community that the file does not name
Subsystem of Rectum.out.p_ctg.gfa.seq.fa.len.linear.fa.bin.721 (ParkinsonLab/ChickenGIT_modeling), a genome-scale metabolic model of an organism or community that the file does not name. It holds 17 reactions and 3 genes.

1. ATP:2'-deoxy-5-hydroxymethylcytidine-5'-diphosphate phosphotransferase, EC 2.7.4.6
   ATP + 2'-Deoxy-5-hydroxymethylcytidine-5'-diphosphate <-> ADP + 2'-Deoxy-5-hydroxymethylcytidine-5'-triphosphate  (cytosol)
   Genes: sequence_2_106660_107283
   KEGG R00139; MetaNetX MNXR106405

2. ATP:UDP phosphotransferase, EC 2.7.4.6
   ATP + UDP <-> ADP + UTP  (cytosol)
   Genes: sequence_2_106660_107283
   KEGG R00156; MetaNetX MNXR101935

3. ATP:GDP phosphotransferase, EC 2.7.4.6
   ATP + GDP <-> ADP + GTP  (cytosol)
   Genes: sequence_2_106660_107283
   KEGG R00330; MetaNetX MNXR96119

4. ATP:nucleoside-diphosphate phosphotransferase, EC 2.7.4.6
   ATP + NDP <-> ADP + NTP  (cytosol)
   Genes: sequence_2_106660_107283
   KEGG R00331; MetaNetX MNXR106478

5. ATP:CDP phosphotransferase, EC 2.7.4.6
   ATP + CDP <-> ADP + CTP  (cytosol)
   Genes: sequence_2_106660_107283
   KEGG R00570; MetaNetX MNXR101936

6. ATP:IDP phosphotransferase, EC 2.7.4.6
   ATP + IDP <-> ADP + ITP  (cytosol)
   Genes: sequence_2_106660_107283
   KEGG R00722; MetaNetX MNXR101941

7. ATP:dADP phosphotransferase, EC 2.7.4.6
   ATP + dADP <-> ADP + dATP  (cytosol)
   Genes: sequence_2_106660_107283
   KEGG R01137; MetaNetX MNXR101940

8. Xanthosine-5'-phosphate:ammonia ligase (AMP-forming), EC 6.3.5.2, 6.3.4.1
   ATP + NH3 + XMP -> 3 H+ + AMP + PPi + GMP  (cytosol)
   Genes: sequence_2_798893_797364
   KEGG R01230; MetaNetX MNXR100383

9. ATP:GMP phosphotransferase, EC 2.7.4.8
   ATP + H+ + GMP <-> ADP + GDP  (cytosol)
   Genes: sequence_1_377350_376787
   KEGG R00332; MetaNetX MNXR100144

10. Xanthosine-5'-phosphate:L-glutamine amido-ligase (AMP-forming), EC 6.3.5.2, 6.3.4.1
   H2O + ATP + L-Glutamine + XMP -> 3 H+ + AMP + PPi + L-Glutamate + GMP  (cytosol)
   Genes: sequence_2_798893_797364
   KEGG R01231; MetaNetX MNXR100384

11. ATP:(d)GMP phosphotransferase, EC 2.7.4.8
   ATP + H+ + dGMP <-> ADP + dGDP  (cytosol)
   Genes: sequence_1_377350_376787
   KEGG R02090; MetaNetX MNXR97320

12. ATP:dGDP phosphotransferase, EC 2.7.4.6
   ATP + dGDP <-> ADP + dGTP  (cytosol)
   Genes: sequence_2_106660_107283
   KEGG R01857; MetaNetX MNXR96118

13. ATP:dTDP phosphotransferase, EC 2.7.4.6
   ATP + dTDP <-> ADP + TTP  (cytosol)
   Genes: sequence_2_106660_107283
   KEGG R02093; MetaNetX MNXR101937

14. ATP:dCDP phosphotransferase, EC 2.7.4.6
   ATP + dCDP <-> ADP + dCTP  (cytosol)
   Genes: sequence_2_106660_107283
   KEGG R02326; MetaNetX MNXR101939

15. ATP:dUDP phosphotransferase, EC 2.7.4.6
   ATP + dUDP <-> ADP + dUTP  (cytosol)
   Genes: sequence_2_106660_107283
   KEGG R02331; MetaNetX MNXR101938

16. ATP:dIDP phosphotransferase, EC 2.7.4.6
   ATP + dIDP <-> ADP + dITP  (cytosol)
   Genes: sequence_2_106660_107283
   KEGG R03530; MetaNetX MNXR101934

17. 6-thioxanthine 5'-monophosphate:L-glutamine amido-ligase (AMP-forming), EC 6.3.5.2, 6.3.4.1
   H2O + ATP + L-Glutamine + 6-Thioxanthine 5'-monophosphate -> 3 H+ + AMP + PPi + L-Glutamate + 6-Thioguanosine monophosphate  (cytosol)
   Genes: sequence_2_798893_797364
   KEGG R08244; MetaNetX MNXR95107